A KEGG organism pathway
Organism: Methanothermobacter sp. THM-2 (Prokaryotes > Archaea > Methanobacteriota > Methanothermobacter)
The steps and any description are KEGG's general ones. This genome's genes are matched to them by orthology.
Only part of this genome's gene assignments is listed here.

Genes:
secY (FZP68_07285): preprotein translocase subunit SecY [K03076]
FZP68_02395: signal recognition particle protein [K03106; EC 3.6.5.4]
ftsY (FZP68_05675): fused signal recognition particle receptor [K03110]

Name of this pathway: Bacterial secretion system - Methanothermobacter sp. THM-2
KEGG pathway metj03070
Class: Environmental Information Processing > Membrane transport

Gram-negative bacteria secrete a wide range of proteins whose functions include biogenesis of organelles, such as pilli and flagella, nutrient acquisition, virulence, and efflux of drugs and other toxins. Six distinct secretion systems have been shown to mediate protein export through the inner and outer membranes of Gram-negative bacteria. These pathways are highly conserved throughout the Gram-negative bacterial species. In Gram-positive bacteria, secreted proteins are commonly translocated across the single membrane by the Sec pathway or the two-arginine (Tat) pathway.
